MetaCyc:D-galactose degradation I (Leloir pathway) in an organism or community that the file does not name
Subsystem of Model Exported from COBRA Toolbox (emilpaulitz/PCM), a genome-scale metabolic model of an organism or community that the file does not name. It holds 5 reactions and 2 genes.

- beta-D-glucose 6-phosphate ⇌ Glucose 1-phosphate in the chloroplast. Phosphoglucomutase (EC 5.4.2.2), encoded by ATSah_0_5G50160. KEGG R08639; MetaNetX MNXR145962.
- 2 H+, proton + Glucose 1-phosphate ⇌ D-Glucose 6-phosphate in the chloroplast. alpha-D-glucose 1,6-phosphomutase (EC 5.4.2.2), encoded by ATSah_0_5G50160. KEGG R08639; MetaNetX MNXR145962.
- UDP-Glucose + alpha-D-Galactose 1-phosphate ⇌ UDP-alpha-D-galactose + 2 H+, proton + Glucose 1-phosphate in the chloroplast. UDP-glucose:alpha-D-galactose-1-phosphate uridylyltransferase (EC 2.7.7.12), no gene assigned. Rhea 13989, 13990; KEGG R00955; MetaNetX MNXR152269. Evidence and GPR from Uniprot or BRENDA
- UDP-Glucose ⇌ UDP-alpha-D-galactose in the chloroplast. UDPG epimerase (EC 5.1.3.2), encoded by ATSah_0_2G39230. Rhea 22168, 22169; KEGG R00291; MetaNetX MNXR152254.
- Adenosine 5-triphosphate + H+, proton + alpha-D-Galactose ⇌ Adenosine 5-diphosphate + alpha-D-Galactose 1-phosphate in the chloroplast. ATP:alpha-D-galactose 1-phosphotransferase (EC 2.7.1.6), no gene assigned. Rhea 13553, 13554; KEGG R01092; MetaNetX MNXR198785. Evidence and GPR from Uniprot or BRENDA

Genes: ATSah_0_5G50160, ATSah_0_2G39230